Pathway: Biosynthesis of amino acids - Saccharolobus solfataricus SULA
KEGG pathway ssoa01230
Organism: Saccharolobus solfataricus SULA (Prokaryotes > Archaea > Thermoproteota > Saccharolobus)
Derived from the reference map by orthology, which does not show that the pathway is active here.
Class: Pathway map

This map presents a modular architecture of the biosynthesis pathways of twenty amino acids, which may be viewed as consisting of the core part and its extensions. The core part is the KEGG module for conversion of three-carbon compounds from glyceraldehyde-3P to pyruvate, together with the pathways around serine and glycine. This KEGG module is the most conserved one in the KEGG MODULE database and is found in almost all the completely sequenced genomes. The extensions are the pathways containing the reaction modules RM001, RM033, RM032, and RM002 for biosynthesis of branched-chain amino acids (left) and basic amino acids (bottom), and the pathways for biosynthesis of histidine and aromatic amino acids (top right). It is interesting to note that the so-called essential amino acids that cannot be synthesized in human and other organisms generally appear in these extensions. Furthermore, the bottom extension of basic amino acids appears to be most divergent containing multiple pathways for lysine biosynthesis and multiple gene sets for arginine biosynthesis.

## Glycolysis, core module involving three-carbon compounds (module M00002, complete in this genome)
(1) Glycerone phosphate <=> D-Glyceraldehyde 3-phosphate. D-Glyceraldehyde 3-phosphate <=> Glycerone phosphate (R01015, EC 5.3.1.1). Catalysed by triosephosphate isomerase (TIM): tpiA (SULA_0396).
(2) D-Glyceraldehyde 3-phosphate <=> 3-Phospho-D-glyceroyl phosphate. D-Glyceraldehyde 3-phosphate + Orthophosphate + NAD+ <=> 3-Phospho-D-glyceroyl phosphate + NADH + H+ (R01061, EC 1.2.1.59). Catalysed by glyceraldehyde-3-phosphate dehydrogenase (NAD(P)+) (phosphorylating): SULA_1640. Alternatively: D-Glyceraldehyde 3-phosphate + Orthophosphate + NADP+ <=> 3-Phospho-D-glyceroyl phosphate + NADPH + H+ (R01063, EC 1.2.1.59). Catalysed by glyceraldehyde-3-phosphate dehydrogenase (NAD(P)+) (phosphorylating): SULA_1640.
(3) 3-Phospho-D-glyceroyl phosphate <=> 3-Phospho-D-glycerate. ATP + 3-Phospho-D-glycerate <=> ADP + 3-Phospho-D-glyceroyl phosphate (R01512, EC 2.7.2.3). Catalysed by phosphoglycerate kinase: pgk (SULA_1641).
(4) 3-Phospho-D-glycerate <=> 2-Phospho-D-glycerate. 2-Phospho-D-glycerate <=> 3-Phospho-D-glycerate (R01518, EC 5.4.2.11, 5.4.2.12). Catalysed by 2,3-bisphosphoglycerate-dependent phosphoglycerate mutase: SULA_0052; 2,3-bisphosphoglycerate-independent phosphoglycerate mutase: SULA_1440.
(5) 2-Phospho-D-glycerate <=> Phosphoenolpyruvate. 2-Phospho-D-glycerate <=> Phosphoenolpyruvate + H2O (R00658, EC 4.2.1.11). Catalysed by enolase 1/2/3: SULA_1925.
(6) Phosphoenolpyruvate => Pyruvate. ATP + Pyruvate <=> ADP + Phosphoenolpyruvate (R00200, EC 2.7.1.40). Catalysed by pyruvate kinase: pyk (SULA_1993).

## Tryptophan biosynthesis, chorismate => tryptophan (module M00023, complete in this genome)
(1) Chorismate => Anthranilate. Chorismate + Ammonia <=> Anthranilate + Pyruvate + H2O (R00985, EC 4.1.3.27). Catalysed by anthranilate synthase component I: SULA_1905; anthranilate synthase component II: SULA_1906. Alternatively: Chorismate + L-Glutamine <=> Anthranilate + Pyruvate + L-Glutamate (R00986, EC 4.1.3.27). Catalysed by anthranilate synthase component I: SULA_1905; anthranilate synthase component II: SULA_1906.
(2) Anthranilate => N-(5-Phospho-D-ribosyl)anthranilate. N-(5-Phospho-D-ribosyl)anthranilate + Diphosphate <=> Anthranilate + 5-Phospho-alpha-D-ribose 1-diphosphate (R01073, EC 2.4.2.18). Catalysed by anthranilate phosphoribosyltransferase: trpD (SULA_1903).
(3) N-(5-Phospho-D-ribosyl)anthranilate <=> 1-(2-Carboxyphenylamino)-1-deoxy-D-ribulose 5-phosphate (R03509, EC 5.3.1.24). Catalysed by phosphoribosylanthranilate isomerase: SULA_1904.
(4) 1-(2-Carboxyphenylamino)-1-deoxy-D-ribulose 5-phosphate => Indoleglycerol phosphate. 1-(2-Carboxyphenylamino)-1-deoxy-D-ribulose 5-phosphate <=> Indoleglycerol phosphate + CO2 + H2O (R03508, EC 4.1.1.48). Catalysed by indole-3-glycerol phosphate synthase: trpC (SULA_1907).
(5) Indoleglycerol phosphate => L-Tryptophan. L-Serine + Indoleglycerol phosphate <=> L-Tryptophan + D-Glyceraldehyde 3-phosphate + H2O (R02722, EC 4.2.1.20). Catalysed by tryptophan synthase alpha chain: SULA_1902; tryptophan synthase beta chain: SULA_1901, SULA_2144.

## Threonine biosynthesis, aspartate => homoserine => threonine (module M00018, complete in this genome)
(1) L-Aspartate => 4-Phospho-L-aspartate. ATP + L-Aspartate <=> ADP + 4-Phospho-L-aspartate (R00480, EC 2.7.2.4). Catalysed by aspartate kinase: SULA_1893.
(2) 4-Phospho-L-aspartate => L-Aspartate 4-semialdehyde. L-Aspartate 4-semialdehyde + Orthophosphate + NADP+ <=> 4-Phospho-L-aspartate + NADPH + H+ (R02291, EC 1.2.1.11). Catalysed by aspartate-semialdehyde dehydrogenase: asd (SULA_1892).
(3) L-Aspartate 4-semialdehyde => L-Homoserine. L-Homoserine + NAD+ <=> L-Aspartate 4-semialdehyde + NADH + H+ (R01773, EC 1.1.1.3). Catalysed by homoserine dehydrogenase: SULA_1743. Alternatively: L-Homoserine + NADP+ <=> L-Aspartate 4-semialdehyde + NADPH + H+ (R01775, EC 1.1.1.3). Catalysed by homoserine dehydrogenase: SULA_1743.
(4) L-Homoserine => O-Phospho-L-homoserine. ATP + L-Homoserine <=> ADP + O-Phospho-L-homoserine (R01771, EC 2.7.1.39). Catalysed by homoserine kinase: SULA_0171.
(5) O-Phospho-L-homoserine => L-Threonine. O-Phospho-L-homoserine + H2O <=> L-Threonine + Orthophosphate (R01466, EC 4.2.3.1). Catalysed by threonine synthase: SULA_1515, SULA_1894.

## Lysine biosynthesis, mediated by LysW, 2-aminoadipate => lysine (module M00031, complete in this genome)
(1) L-2-Aminoadipate => LysW-gamma-L-alpha-aminoadipate. L-2-Aminoadipate + alpha-Aminoadipate carrier protein LysW + ATP <=> LysW-gamma-L-alpha-aminoadipate + ADP + Orthophosphate (R09775, EC 6.3.2.43). Catalysed by [lysine-biosynthesis-protein LysW]---L-2-aminoadipate ligase: lysX (SULA_1173).
(2) LysW-gamma-L-alpha-aminoadipate => LysW-gamma-L-alpha-aminoadipyl 6-phosphate. LysW-gamma-L-alpha-aminoadipate + ATP <=> LysW-gamma-L-alpha-aminoadipyl 6-phosphate + ADP (R09776, EC 2.7.2.17). Catalysed by [amino group carrier protein]-L-2-aminoadipate/L-glutamate 6-kinase: SULA_1170.
(3) LysW-gamma-L-alpha-aminoadipyl 6-phosphate => LysW-gamma-L-alpha-aminoadipate 6-semialdehyde. LysW-gamma-L-alpha-aminoadipyl 6-phosphate + NADPH + H+ <=> LysW-gamma-L-alpha-aminoadipate 6-semialdehyde + NADP+ + Orthophosphate (R09777, EC 1.2.1.103). Catalysed by [amino group carrier protein]-6-phospho-L-2-aminoadipate/5-phospho-L-glutamate reductase: SULA_1169.
(4) LysW-gamma-L-alpha-aminoadipate 6-semialdehyde => LysW-gamma-L-lysine. LysW-gamma-L-alpha-aminoadipate 6-semialdehyde + L-Glutamate <=> LysW-gamma-L-lysine + 2-Oxoglutarate (R09778, EC 2.6.1.118). Catalysed by [amino-group carrier protein]-gamma-(L-lysyl/L-ornithyl)-L-glutamate aminotransferase: SULA_1174.
(5) LysW-gamma-L-lysine => L-Lysine. LysW-gamma-L-lysine + H2O <=> L-Lysine + alpha-Aminoadipate carrier protein LysW (R09779, EC 3.5.1.130). Catalysed by [amino group carrier protein]-lysine/ornithine hydrolase: SULA_1175.

## Ornithine biosynthesis, mediated by LysW, glutamate => ornithine (module M00763, complete in this genome)
(1) L-Glutamate => LysW-L-glutamate. L-Glutamate + alpha-Aminoadipate carrier protein LysW + ATP <=> LysW-L-glutamate + ADP + Orthophosphate (R10929, EC 6.3.2.60). Catalysed by glutamate---[amino group carrier protein] ligase: lysX (SULA_1732).
(2) LysW-L-glutamate => LysW-L-glutamyl 5-phosphate. LysW-L-glutamate + ATP <=> LysW-L-glutamyl 5-phosphate + ADP (R10930, EC 2.7.2.19). Catalysed by [amino group carrier protein]-L-2-aminoadipate/L-glutamate 6-kinase: SULA_1170.
(3) LysW-L-glutamyl 5-phosphate => LysW-L-glutamate 5-semialdehyde. LysW-L-glutamyl 5-phosphate + NADPH + H+ <=> LysW-L-glutamate 5-semialdehyde + NADP+ + Orthophosphate (R10931, EC 1.2.1.106). Catalysed by [amino group carrier protein]-6-phospho-L-2-aminoadipate/5-phospho-L-glutamate reductase: SULA_1169.
(4) LysW-L-glutamate 5-semialdehyde => LysW-L-ornithine. LysW-L-glutamate 5-semialdehyde + L-Glutamate <=> LysW-L-ornithine + 2-Oxoglutarate (R10932, EC 2.6.1.-). Catalysed by [amino-group carrier protein]-gamma-(L-lysyl/L-ornithyl)-L-glutamate aminotransferase: SULA_1174.
(5) LysW-L-ornithine => L-Ornithine. LysW-L-ornithine + H2O <=> L-Ornithine + alpha-Aminoadipate carrier protein LysW (R10933, EC 3.5.1.132). Catalysed by [amino group carrier protein]-lysine/ornithine hydrolase: SULA_1175.

## Citrate cycle, first carbon oxidation, oxaloacetate => 2-oxoglutarate (module M00010, complete in this genome)
(1) Oxaloacetate + Acetyl-CoA => Citrate. Citrate + CoA <=> Acetyl-CoA + H2O + Oxaloacetate (R00351, EC 2.3.3.1). Catalysed by citrate synthase: SULA_0393.
(2) Citrate => Isocitrate. Citrate <=> cis-Aconitate + H2O (R01325, EC 4.2.1.3). Catalysed by aconitate hydratase: acnA (SULA_2100). Then: Isocitrate <=> cis-Aconitate + H2O (R01900, EC 4.2.1.3). Catalysed by aconitate hydratase: acnA. Alternatively: Citrate <=> Isocitrate (R01324, EC 4.2.1.3). Catalysed by aconitate hydratase: acnA.
(3) Isocitrate => 2-Oxoglutarate. Isocitrate + NADP+ <=> Oxalosuccinate + NADPH + H+ (R01899, EC 1.1.1.42). Catalysed by isocitrate dehydrogenase: SULA_0001. Then: Oxalosuccinate <=> 2-Oxoglutarate + CO2 (R00268, EC 1.1.1.42). Catalysed by isocitrate dehydrogenase: SULA_0001. Alternatively: Isocitrate + NADP+ <=> 2-Oxoglutarate + CO2 + NADPH + H+ (R00267, EC 1.1.1.42). Catalysed by isocitrate dehydrogenase: SULA_0001.

## Pentose phosphate pathway, archaea, fructose-6P => ribose-5P (module M00580, complete in this genome)
(1) D-Fructose 6-phosphate <=> D-arabino-Hex-3-ulose 6-phosphate. D-arabino-Hex-3-ulose 6-phosphate <=> D-Fructose 6-phosphate (R05339, EC 5.3.1.27). Catalysed by 6-phospho-3-hexuloisomerase: hxlB (SULA_1166).
(2) D-arabino-Hex-3-ulose 6-phosphate <=> D-Ribulose 5-phosphate. D-Ribulose 5-phosphate + Formaldehyde <=> D-arabino-Hex-3-ulose 6-phosphate (R05338, EC 4.1.2.43). Catalysed by 3-hexulose-6-phosphate synthase: SULA_1220.
(3) D-Ribulose 5-phosphate <=> D-Ribose 5-phosphate. D-Ribose 5-phosphate <=> D-Ribulose 5-phosphate (R01056, EC 5.3.1.6). Catalysed by ribose 5-phosphate isomerase A: rpiA (SULA_03430).

## Arginine biosynthesis, ornithine => arginine (module M00844, complete in this genome)
(1) Carbamoyl phosphate + L-Ornithine => L-Citrulline. Carbamoyl phosphate + L-Ornithine <=> Orthophosphate + L-Citrulline (R01398, EC 2.1.3.3). Catalysed by ornithine carbamoyltransferase: argF (SULA_1889).
(2) L-Citrulline + L-Aspartate => N-(L-Arginino)succinate. ATP + L-Citrulline + L-Aspartate <=> AMP + Diphosphate + N-(L-Arginino)succinate (R01954, EC 6.3.4.5). Catalysed by argininosuccinate synthase: SULA_1728.
(3) N-(L-Arginino)succinate => L-Arginine + Fumarate. N-(L-Arginino)succinate <=> Fumarate + L-Arginine (R01086, EC 4.3.2.1). Catalysed by argininosuccinate lyase: argH (SULA_1729).

## Valine/isoleucine biosynthesis, pyruvate => valine / 2-oxobutanoate => isoleucine (module M00019, partly present)
(1) Pyruvate => (S)-2-Acetolactate. (S)-2-Acetolactate + CO2 <=> 2 Pyruvate (R00226, EC 2.2.1.6). Catalysed by acetolactate synthase I/II/III large subunit: SULA_0980, SULA_1671.
(2) (S)-2-Acetolactate <=> 3-Hydroxy-3-methyl-2-oxobutanoic acid (R05071, EC 1.1.1.86). Catalysed by ketol-acid reductoisomerase: ilvC (SULA_1669), ilvC (SULA_2768).
(3) 3-Hydroxy-3-methyl-2-oxobutanoic acid => (R)-2,3-Dihydroxy-3-methylbutanoate. (R)-2,3-Dihydroxy-3-methylbutanoate + NADP+ <=> 3-Hydroxy-3-methyl-2-oxobutanoic acid + NADPH + H+ (R04440, EC 1.1.1.86). Catalysed by ketol-acid reductoisomerase: ilvC.
Alternative to steps 2-3: (S)-2-Acetolactate => (R)-2,3-Dihydroxy-3-methylbutanoate. (R)-2,3-Dihydroxy-3-methylbutanoate + NADP+ <=> (S)-2-Acetolactate + NADPH + H+ (R04439, EC 1.1.1.86). Catalysed by ketol-acid reductoisomerase: ilvC.
(4) (R)-2,3-Dihydroxy-3-methylbutanoate => 3-Methyl-2-oxobutanoic acid. (R)-2,3-Dihydroxy-3-methylbutanoate <=> 3-Methyl-2-oxobutanoic acid + H2O (R04441, EC 4.2.1.9). Catalysed by dihydroxy-acid dehydratase: ilvD (SULA_0884).
(5) 3-Methyl-2-oxobutanoic acid <=> L-Valine. Reaction R01214. No gene is listed for this step.
(6) New starting compound: 2-Oxobutanoate => (S)-2-Aceto-2-hydroxybutanoate. Pyruvate + 2-Oxobutanoate <=> (S)-2-Aceto-2-hydroxybutanoate + CO2 (R08648, EC 2.2.1.6). Catalysed by acetolactate synthase I/II/III large subunit: SULA_0980, SULA_1671.
(7) (S)-2-Aceto-2-hydroxybutanoate <=> (R)-3-Hydroxy-3-methyl-2-oxopentanoate (R05069, EC 1.1.1.86). Catalysed by ketol-acid reductoisomerase: ilvC.
(8) (R)-3-Hydroxy-3-methyl-2-oxopentanoate => (R)-2,3-Dihydroxy-3-methylpentanoate. (R)-2,3-Dihydroxy-3-methylpentanoate + NADP+ <=> (R)-3-Hydroxy-3-methyl-2-oxopentanoate + NADPH + H+ (R05068, EC 1.1.1.86). Catalysed by ketol-acid reductoisomerase: ilvC.
(9) (R)-2,3-Dihydroxy-3-methylpentanoate => (S)-3-Methyl-2-oxopentanoic acid. (R)-2,3-Dihydroxy-3-methylpentanoate <=> (S)-3-Methyl-2-oxopentanoic acid + H2O (R05070, EC 4.2.1.9). Catalysed by dihydroxy-acid dehydratase: ilvD.
(10) (S)-3-Methyl-2-oxopentanoic acid <=> L-Isoleucine. Reaction R02199. No gene is listed for this step.

## Methionine biosynthesis, aspartate => homoserine => methionine (module M00017, partly present)
(1) L-Aspartate => 4-Phospho-L-aspartate. Reaction R00480 (SULA_1893), as in step 1 of module M00018.
(2) 4-Phospho-L-aspartate => L-Aspartate 4-semialdehyde. Reaction R02291 (asd), as in step 2 of module M00018.
(3) L-Aspartate 4-semialdehyde => L-Homoserine. Reaction R01773 (SULA_1743), as in step 3 of module M00018. Alternatively: Reaction R01775 (SULA_1743), as in step 3 of module M00018.
(4) L-Homoserine => O-Succinyl-L-homoserine. Reaction R01777. No gene is listed for this step.
(5) O-Succinyl-L-homoserine => L-Cystathionine. O-Succinyl-L-homoserine + L-Cysteine <=> L-Cystathionine + Succinate (R03260, EC 2.5.1.48). Catalysed by cystathionine gamma-synthase: SULA_0172.
(6) From the product of step 3: L-Homoserine => O-Phospho-L-homoserine. Reaction R01771 (SULA_0171), as in step 4 of module M00018.
(7) O-Phospho-L-homoserine => L-Cystathionine. Reaction R13363. No gene is listed for this step.
(8) L-Cystathionine => L-Homocysteine. Reaction R01286. No gene is listed for this step.
(9) L-Homocysteine => L-Methionine. 5-Methyltetrahydropteroyltri-L-glutamate + L-Homocysteine <=> Tetrahydropteroyltri-L-glutamate + L-Methionine (R04405, EC 2.1.1.14). Catalysed by 5-methyltetrahydropteroyltriglutamate--homocysteine methyltransferase: SULA_1430, SULA_1431.

## Shikimate pathway, phosphoenolpyruvate + erythrose-4P => chorismate (module M00022, partly present)
(1) Phosphoenolpyruvate + D-Erythrose 4-phosphate => 2-Dehydro-3-deoxy-D-arabino-heptonate 7-phosphate. Phosphoenolpyruvate + D-Erythrose 4-phosphate + H2O <=> 2-Dehydro-3-deoxy-D-arabino-heptonate 7-phosphate + Orthophosphate (R01826, EC 2.5.1.54). Catalysed by 3-deoxy-7-phosphoheptulonate synthase: aroF (SULA_1322).
(2) 2-Dehydro-3-deoxy-D-arabino-heptonate 7-phosphate => 3-Dehydroquinate. 2-Dehydro-3-deoxy-D-arabino-heptonate 7-phosphate <=> 3-Dehydroquinate + Orthophosphate (R03083, EC 4.2.3.4). Catalysed by 3-dehydroquinate synthase: SULA_1323.
(3) 3-Dehydroquinate => 3-Dehydroshikimate. 3-Dehydroquinate <=> 3-Dehydroshikimate + H2O (R03084, EC 4.2.1.10). Catalysed by 3-dehydroquinate dehydratase I: SULA_1328.
(4) 3-Dehydroshikimate => Shikimate. Reaction R02413. No gene is listed for this step.
(5) Shikimate => Shikimate 3-phosphate. ATP + Shikimate <=> ADP + Shikimate 3-phosphate (R02412, EC 2.7.1.71). Catalysed by shikimate kinase: SULA_1326.
(6) Shikimate 3-phosphate => 5-O-(1-Carboxyvinyl)-3-phosphoshikimate. Phosphoenolpyruvate + Shikimate 3-phosphate <=> Orthophosphate + 5-O-(1-Carboxyvinyl)-3-phosphoshikimate (R03460, EC 2.5.1.19). Catalysed by 3-phosphoshikimate 1-carboxyvinyltransferase: aroA (SULA_1327).
(7) 5-O-(1-Carboxyvinyl)-3-phosphoshikimate => Chorismate. 5-O-(1-Carboxyvinyl)-3-phosphoshikimate <=> Chorismate + Orthophosphate (R01714, EC 4.2.3.5). Catalysed by chorismate synthase: SULA_1325.

## Histidine biosynthesis, PRPP => histidine (module M00026, partly present)
(1) 5-Phospho-alpha-D-ribose 1-diphosphate => 1-(5-Phospho-D-ribosyl)-ATP. 1-(5-Phospho-D-ribosyl)-ATP + Diphosphate <=> ATP + 5-Phospho-alpha-D-ribose 1-diphosphate (R01071, EC 2.4.2.17). Catalysed by ATP phosphoribosyltransferase: SULA_1685.
(2) 1-(5-Phospho-D-ribosyl)-ATP => Phosphoribosyl-AMP. 1-(5-Phospho-D-ribosyl)-ATP + H2O <=> Phosphoribosyl-AMP + Diphosphate (R04035, EC 3.6.1.31). Catalysed by phosphoribosyl-ATP pyrophosphohydrolase: hisE (SULA_1690).
(3) Phosphoribosyl-AMP => 5-(5-Phospho-D-ribosylaminoformimino)-1-(5-phosphoribosyl)-imidazole-4-carboxamide. Phosphoribosyl-AMP + H2O <=> 5-(5-Phospho-D-ribosylaminoformimino)-1-(5-phosphoribosyl)-imidazole-4-carboxamide (R04037, EC 3.5.4.19). Catalysed by phosphoribosyl-AMP cyclohydrolase: hisI (SULA_1692).
(4) 5-(5-Phospho-D-ribosylaminoformimino)-1-(5-phosphoribosyl)-imidazole-4-carboxamide <=> N-(5'-Phospho-D-1'-ribulosylformimino)-5-amino-1-(5''-phospho-D-ribosyl)-4-imidazolecarboxamide (R04640, EC 5.3.1.16). Catalysed by phosphoribosylformimino-5-aminoimidazole carboxamide ribotide isomerase: SULA_1686.
(5) N-(5'-Phospho-D-1'-ribulosylformimino)-5-amino-1-(5''-phospho-D-ribosyl)-4-imidazolecarboxamide => D-erythro-1-(Imidazol-4-yl)glycerol 3-phosphate. N-(5'-Phospho-D-1'-ribulosylformimino)-5-amino-1-(5''-phospho-D-ribosyl)-4-imidazolecarboxamide + L-Glutamine <=> D-erythro-1-(Imidazol-4-yl)glycerol 3-phosphate + 1-(5'-Phosphoribosyl)-5-amino-4-imidazolecarboxamide + L-Glutamate (R04558, EC 4.3.2.10). Catalysed by imidazole glycerol-phosphate synthase subunit HisF: hisF (SULA_1688); imidazole glycerol-phosphate synthase subunit HisH: hisH (SULA_1691).
(6) D-erythro-1-(Imidazol-4-yl)glycerol 3-phosphate => 3-(Imidazol-4-yl)-2-oxopropyl phosphate. Reaction R03457. No gene is listed for this step.
(7) 3-(Imidazol-4-yl)-2-oxopropyl phosphate => L-Histidinol phosphate. L-Histidinol phosphate + 2-Oxoglutarate <=> 3-(Imidazol-4-yl)-2-oxopropyl phosphate + L-Glutamate (R03243, EC 2.6.1.9). Catalysed by histidinol-phosphate aminotransferase: SULA_1471, hisC (SULA_1684).
(8) L-Histidinol phosphate => L-Histidinol. Reaction R03013. No gene is listed for this step.
(9) L-Histidinol => L-Histidinal. L-Histidinol + NAD+ <=> L-Histidinal + NADH + H+ (R03012, EC 1.1.1.23). Catalysed by histidinol dehydrogenase: hisD (SULA_1689).
(10) L-Histidinal => L-Histidine. L-Histidinal + H2O + NAD+ <=> L-Histidine + NADH + H+ (R01163, EC 1.1.1.23). Catalysed by histidinol dehydrogenase: hisD.

## Phenylalanine biosynthesis, chorismate => phenylpyruvate => phenylalanine (module M00024, partly present)
(1) Chorismate <=> Prephenate (R01715, EC 5.4.99.5). Catalysed by chorismate mutase / prephenate dehydrogenase: SULA_1321.
(2) Prephenate => Phenylpyruvate. Prephenate <=> Phenylpyruvate + H2O + CO2 (R01373, EC 4.2.1.51). Catalysed by prephenate dehydratase: SULA_1263.
(3) Phenylpyruvate => L-Phenylalanine. L-Phenylalanine + 2-Oxoglutarate <=> Phenylpyruvate + L-Glutamate (R00694, EC 2.6.1.1, 2.6.1.9). Catalysed by aspartate aminotransferase: SULA_1908; histidinol-phosphate aminotransferase: SULA_1471, hisC.

## Tyrosine biosynthesis, chorismate => HPP => tyrosine (module M00025, partly present)
(1) Chorismate => Prephenate. Reaction R01715 (SULA_1321), as in step 1 of module M00024.
(2) Prephenate => 3-(4-Hydroxyphenyl)pyruvate. Prephenate + NAD+ <=> 3-(4-Hydroxyphenyl)pyruvate + CO2 + NADH + H+ (R01728, EC 1.3.1.12). Catalysed by chorismate mutase / prephenate dehydrogenase: SULA_1321.
(3) 3-(4-Hydroxyphenyl)pyruvate => L-Tyrosine. L-Tyrosine + 2-Oxoglutarate <=> 3-(4-Hydroxyphenyl)pyruvate + L-Glutamate (R00734, EC 2.6.1.1, 2.6.1.9). Catalysed by aspartate aminotransferase: SULA_1908; histidinol-phosphate aminotransferase: SULA_1471, hisC.

## Pentose phosphate pathway, non-oxidative phase, fructose-6P => ribose-5P (module M00007, partly present)
(1) D-Fructose 6-phosphate + D-Glyceraldehyde 3-phosphate <=> D-Erythrose 4-phosphate + D-Xylulose 5-phosphate (R01067, EC 2.2.1.1). Catalysed by transketolase: SULA_1319, SULA_1320.
(2) D-Erythrose 4-phosphate + D-Fructose 6-phosphate <=> Sedoheptulose 7-phosphate + D-Glyceraldehyde 3-phosphate. Reaction R08575. No gene is listed for this step.
(3) Sedoheptulose 7-phosphate + D-Glyceraldehyde 3-phosphate <=> D-Ribose 5-phosphate + D-Xylulose 5-phosphate (R01641, EC 2.2.1.1). Catalysed by transketolase: SULA_1319, SULA_1320.
(4) D-Xylulose 5-phosphate <=> D-Ribulose 5-phosphate. Reaction R01529. No gene is listed for this step.
(5) D-Ribulose 5-phosphate <=> D-Ribose 5-phosphate. Reaction R01056 (rpiA), as in step 3 of module M00580.

## Isoleucine biosynthesis, pyruvate => 2-oxobutanoate (module M00535, partly present)
(1) Pyruvate => (R)-2-Methylmalate. Reaction R07399. No gene is listed for this step.
(2) (R)-2-Methylmalate => 2-Methylmaleate. (R)-2-Methylmalate <=> 2-Methylmaleate + H2O (R03896, EC 4.2.1.35). Catalysed by 3-isopropylmalate/(R)-2-methylmalate dehydratase large subunit: SULA_0264; 3-isopropylmalate/(R)-2-methylmalate dehydratase small subunit: SULA_0263.
(3) 2-Methylmaleate => D-erythro-3-Methylmalate. 2-Methylmaleate + H2O <=> D-erythro-3-Methylmalate (R03898, EC 4.2.1.35). Catalysed by 3-isopropylmalate/(R)-2-methylmalate dehydratase large subunit: SULA_0264; 3-isopropylmalate/(R)-2-methylmalate dehydratase small subunit: SULA_0263.
(4) D-erythro-3-Methylmalate => 2-Oxobutanoate. 2-Oxobutanoate + CO2 + NADH + H+ <=> D-erythro-3-Methylmalate + NAD+ (R00994, EC 1.1.1.85). Catalysed by 3-isopropylmalate dehydrogenase: SULA_1807.

## Further reactions
L-Aspartate 4-semialdehyde => (2S,4S)-4-Hydroxy-2,3,4,5-tetrahydrodipicolinate. L-Aspartate 4-semialdehyde + Pyruvate <=> (2S,4S)-4-Hydroxy-2,3,4,5-tetrahydrodipicolinate + H2O (R10147, EC 4.3.3.7). Catalysed by 4-hydroxy-tetrahydrodipicolinate synthase: SULA_0086, SULA_0814, SULA_0848.
N-Succinyl-LL-2,6-diaminoheptanedioate => LL-2,6-Diaminoheptanedioate. N-Succinyl-LL-2,6-diaminoheptanedioate + H2O <=> Succinate + LL-2,6-Diaminoheptanedioate (R02734, EC 3.5.1.18). Catalysed by succinyl-diaminopimelate desuccinylase: SULA_2014, SULA_2401.
L-Threonine => 2-Oxobutanoate. L-Threonine <=> 2-Oxobutanoate + Ammonia (R00996, EC 4.3.1.19). Catalysed by threonine dehydratase: SULA_1264.
L-Methionine => S-Adenosyl-L-methionine. Orthophosphate + Diphosphate + S-Adenosyl-L-methionine <=> ATP + L-Methionine + H2O (R00177, EC 2.5.1.6). Catalysed by S-adenosylmethionine synthetase: SULA_1216.
D-Fructose 1,6-bisphosphate <=> D-Glyceraldehyde 3-phosphate. D-Fructose 1,6-bisphosphate <=> Glycerone phosphate + D-Glyceraldehyde 3-phosphate (R01068, EC 4.1.2.13). Catalysed by fructose 1,6-bisphosphate aldolase/phosphatase: SULA_1304; fructose-bisphosphate aldolase, class I: SULA_0995.
(S)-1-Pyrroline-5-carboxylate => L-Proline. L-Proline + NADP+ <=> (S)-1-Pyrroline-5-carboxylate + NADPH + H+ (R01251, EC 1.5.1.2). Catalysed by pyrroline-5-carboxylate reductase: SULA_1519.
3-Phospho-D-glycerate <=> 3-Phosphonooxypyruvate. 3-Phospho-D-glycerate + NAD+ <=> 3-Phosphonooxypyruvate + NADH + H+ (R01513, EC 1.1.1.95). Catalysed by D-3-phosphoglycerate dehydrogenase / 2-oxoglutarate reductase: SULA_1917.
L-Arogenate => L-Phenylalanine. L-Arogenate <=> L-Phenylalanine + H2O + CO2 (R00691, EC 4.2.1.51). Catalysed by prephenate dehydratase: SULA_1263.
D-Ribose 5-phosphate => 5-Phospho-alpha-D-ribose 1-diphosphate. ATP + D-Ribose 5-phosphate <=> AMP + 5-Phospho-alpha-D-ribose 1-diphosphate (R01049, EC 2.7.6.1). Catalysed by ribose-phosphate pyrophosphokinase: SULA_2049.
3-Methyl-2-oxobutanoic acid => alpha-Isopropylmalate. alpha-Isopropylmalate + CoA <=> Acetyl-CoA + 3-Methyl-2-oxobutanoic acid + H2O (R01213, EC 2.3.3.13). Catalysed by 2-isopropylmalate synthase: SULA_0206, SULA_1139, lysS (SULA_1989).
alpha-Isopropylmalate => (2R,3S)-3-Isopropylmalate. (2R,3S)-3-Isopropylmalate <=> alpha-Isopropylmalate (R10170, EC 4.2.1.33). Catalysed by 3-isopropylmalate/(R)-2-methylmalate dehydratase large subunit: SULA_0264; 3-isopropylmalate/(R)-2-methylmalate dehydratase small subunit: SULA_0263.
(2R,3S)-3-Isopropylmalate => 4-Methyl-2-oxopentanoate. (2R,3S)-3-Isopropylmalate + NAD+ <=> 4-Methyl-2-oxopentanoate + CO2 + NADH + H+ (R10052, EC 1.1.1.85). Catalysed by 3-isopropylmalate dehydrogenase: SULA_1807.
L-Aspartate <=> Oxaloacetate. L-Aspartate + 2-Oxoglutarate <=> Oxaloacetate + L-Glutamate (R00355, EC 2.6.1.1). Catalysed by aspartate aminotransferase: SULA_1908.
L-Glutamate => L-Glutamine. ATP + L-Glutamate + Ammonia <=> ADP + Orthophosphate + L-Glutamine (R00253, EC 6.3.1.2). Catalysed by glutamine synthetase: SULA_0237, glnA (SULA_1384).
Glycine <=> L-Serine. 5,10-Methylenetetrahydrofolate + Glycine + H2O <=> Tetrahydrofolate + L-Serine (R00945, EC 2.1.2.1). Catalysed by glycine hydroxymethyltransferase: SULA_1638.
L-Serine => Pyruvate. L-Serine <=> Pyruvate + Ammonia (R00220, EC 4.3.1.19). Catalysed by threonine dehydratase: SULA_1264.
(S)-1-Pyrroline-5-carboxylate => L-Proline. L-Proline + NAD+ <=> (S)-1-Pyrroline-5-carboxylate + NADH + H+ (R01248, EC 1.5.1.2). Catalysed by pyrroline-5-carboxylate reductase: SULA_1519.
L-Histidinol => L-Histidine. L-Histidinol + 2 NAD+ + H2O <=> L-Histidine + 2 NADH + 2 H+ (R01158, EC 1.1.1.23). Catalysed by histidinol dehydrogenase: hisD.

## Modules complete in this genome
Tryptophan biosynthesis, chorismate => tryptophan (M00023)
Lysine biosynthesis, mediated by LysW, 2-aminoadipate => lysine (M00031)
Citrate cycle, first carbon oxidation, oxaloacetate => 2-oxoglutarate (M00010)
Glycolysis, core module involving three-carbon compounds (M00002)
PRPP biosynthesis, ribose-5P => PRPP (M00005)
Threonine biosynthesis, aspartate => homoserine => threonine (M00018)
Ornithine biosynthesis, mediated by LysW, glutamate => ornithine (M00763)
Pentose phosphate pathway, archaea, fructose-6P => ribose-5P (M00580)
Leucine biosynthesis, 2-oxoisovalerate => 2-oxoisocaproate (M00432)
Arginine biosynthesis, ornithine => arginine (M00844)
